One subsystem of Burkholderia_xenovorans_LB400_SEED_model (yw595/SEED), a genome-scale metabolic model of Paraburkholderia xenovorans LB400: 3 reactions and 30 genes.

1. Glycerol:NAD+ oxidoreductase, EC 1.1.1.2
   NAD + Glycerol <-> NADH + H+ + D-Glyceraldehyde  (cytosol)
   Genes: (peg.1530) or (peg.2057) or (peg.3599) or (peg.3836) or (peg.4534) or (peg.4715) or (peg.5313) or (peg.6206) or (peg.917)

2. D-Glyceraldehyde:NAD+ oxidoreductase, EC 1.2.1.3
   H2O + NAD + D-Glyceraldehyde <-> NADH + 2 H+ + Glycerate  (cytosol)
   Genes: (peg.1034) or (peg.1087) or (peg.1224) or (peg.1498) or (peg.1592) or (peg.1938) or (peg.233) or (peg.2752) or (peg.2848) or (peg.2952) or (peg.3134) or (peg.3248) or (peg.3531) or (peg.4081) or (peg.6869) or (peg.6984) or (peg.7052) or (peg.8263) or (peg.8665) or (peg.8695)

3. ATP:(R)-glycerate 3-phosphotransferase, EC 2.7.1.31
   ATP + Glycerate <-> ADP + 3-Phosphoglycerate  (cytosol)
   Genes: peg.2399

Subsystem: Glycerolipid and Glycerophospholipid Metabolism in Bacteria